One subsystem of filtered-Reactions.tbl (DriesClose/Validation-PaRMMoSaHN), a genome-scale metabolic model of an organism or community that the file does not name: 3 reactions and 2 genes.

1. malonyl-CoA carboxy-lyase (acetyl-CoA-forming), EC 4.1.1.9
   H+ + Malonyl-CoA -> CO2 + Acetyl-CoA  (cytosol)
   Genes: HFBJIN_05830 or HFBJIN_20365

2. Methylmalonyl-CoA carboxy-lyase, EC 4.1.1.9
   Methylmalonyl-CoA -> CO2 + Propionyl-CoA  (cytosol)
   Genes: HFBJIN_05830 or HFBJIN_20365

3. methylmalonyl-CoA carboxy-lyase, EC 4.1.1.9
   H+ + L-methylmalonyl-CoA -> CO2 + Propionyl-CoA  (cytosol)
   Genes: HFBJIN_05830 or HFBJIN_20365

Genes: HFBJIN_05830, HFBJIN_20365

Subsystem: tetracenomycin C biosynthesis